Beta-alanine metabolism in Bacillus toyonensis BAG1O 2
Subsystem of AGORA2 Bacillus toyonensis BAG1O 2, a genome-scale metabolic model of Bacillus toyonensis BAG1O 2, version 2.01. It holds 4 reactions and 4 genes.

- 4-Aminobutanal + H2O + NAD+ -> 4-Aminobutanoate + 2 H+ + NADH in the cytosol. Aminobutyraldehyde Dehydrogenase (EC 1.2.1.-, 1.2.1.19, 1.2.1.3), encoded by Bacillus_toyonensis_BAG1O_2__.RAST.CDS.2085 or Bacillus_toyonensis_BAG1O_2__.RAST.CDS.4289 or Bacillus_toyonensis_BAG1O_2__.RAST.CDS.4611.
- 4-Aminobutanal + H2O + NADP+ <-> 4-Aminobutanoate + 2 H+ + NADPH in the cytosol. 4-Aminobutyraldehyde:nad[c]+ oxidoreductase (EC 1.2.1.3), encoded by Bacillus_toyonensis_BAG1O_2__.RAST.CDS.4611 or Bacillus_toyonensis_BAG1O_2__.RAST.CDS.4289 or Bacillus_toyonensis_BAG1O_2__.RAST.CDS.2085.
- L-aspartate + H+ -> beta-alanine + CO2 in the cytosol. Aspartate 1-Decarboxylase (EC 4.1.1.11, 4.1.1.15), encoded by 1053168.3.3986.peg.
- beta-Aminopropion aldehyde + H2O + NAD+ -> beta-alanine + 2 H+ + NADH in the cytosol. Beta-Aminopropion Aldehyde:NAD+ Oxidoreductase, encoded by Bacillus_toyonensis_BAG1O_2__.RAST.CDS.2085 or Bacillus_toyonensis_BAG1O_2__.RAST.CDS.4289 or Bacillus_toyonensis_BAG1O_2__.RAST.CDS.4611.

Genes: Bacillus_toyonensis_BAG1O_2__.RAST.CDS.2085, Bacillus_toyonensis_BAG1O_2__.RAST.CDS.4289, Bacillus_toyonensis_BAG1O_2__.RAST.CDS.4611, 1053168.3.3986.peg